28127.0 (lanl/friendlyNets): Pantothenate and CoA biosynthesis
Organism: Hoylesella buccalis
5 reactions and 3 genes.
The model file names no subsystems; reactions are grouped by the subsystem or pathway that their identifiers have in BiGG, VMH, KEGG or MetaCyc, so a group may be only a fragment of its pathway.

reaction | equation | compartment | EC | gene rule | PMID
rxn12510_c0: ATP:pantothenate 4'-phosphotransferase | PAN + ATP -> 4-phosphopantothenate + ADP + H+ | cytosol | 2.7.1.33 | UEA62312.1 | -
rxn02128_c0: ATP:pantothenate 4'-phosphotransferase | Pantetheine + ATP -> ADP + H+ + Phosphopantetheine | cytosol | 2.7.1.33, 2.7.1.34 | UEA62312.1 | -
rxn02175_c0: ATP:pantetheine-4'-phosphate adenylyltransferase | Phosphopantetheine + ATP -> PPi + Dephospho-CoA | cytosol | 2.7.7.3 | UEA63883.1 | -
rxn00100_c0: ATP:dephospho-CoA 3'-phosphotransferase | Dephospho-CoA + ATP -> ADP + CoA + H+ | cytosol | 2.7.1.24 | UEA62018.1 | -
rxn06023_c0: CoA:apo-[acyl-carrier-protein] pantetheinephosphotransferase | CoA + apo-ACP -> Adenosine 3-5-bisphosphate + ACP | cytosol | 2.7.8.-, 2.7.8.7 | - | -